A KEGG organism pathway
Organism: Pseudomonas muyukensis (Prokaryotes > Bacteria > other Gammaproteobacteria > Pseudomonas) (part 6 of 9)
Derived from the reference map by orthology, which does not show that the pathway is active here.

Further reactions
- (S)-Methylmalonyl-CoA <=> (R)-Methylmalonyl-CoA. (R)-Methylmalonyl-CoA <=> (S)-Methylmalonyl-CoA (R02765, EC 5.1.99.1). Catalysed by methylmalonyl-CoA/ethylmalonyl-CoA epimerase: KSS95_18070.
- 3-Oxo-OPC8-CoA <=> OPC6-CoA. OPC6-CoA + Acetyl-CoA <=> CoA + 3-Oxo-OPC8-CoA (R07891, EC 2.3.1.16). Catalysed by acetyl-CoA acyltransferase: fadA.
- 3-Oxo-OPC6-CoA <=> OPC4-CoA. OPC4-CoA + Acetyl-CoA <=> CoA + 3-Oxo-OPC6-CoA (R07895, EC 2.3.1.16). Catalysed by acetyl-CoA acyltransferase: fadA.
- 3-Oxo-OPC4-CoA <=> (+)-7-Isojasmonic acid CoA. (+)-7-Isojasmonic acid CoA + Acetyl-CoA <=> CoA + 3-Oxo-OPC4-CoA (R07899, EC 2.3.1.16). Catalysed by acetyl-CoA acyltransferase: fadA.
- (2S)-Ethylmalonyl-CoA <=> (2R)-Ethylmalonyl-CoA (R09979, EC 5.1.99.1). Catalysed by methylmalonyl-CoA/ethylmalonyl-CoA epimerase: KSS95_18070.
- 2-Oxoglutarate <=> L-Glutamate. L-Glutamate + NADP+ + H2O <=> 2-Oxoglutarate + Ammonia + NADPH + H+ (R00248, EC 1.4.1.13, 1.4.1.4). Catalysed by glutamate dehydrogenase (NADP+): gdhA (KSS95_24060); glutamate synthase (NADPH) large chain: gltB (KSS95_04655); glutamate synthase (NADPH) small chain: KSS95_04660.
- L-Glutamate <=> L-threo-3-Methylaspartate. L-threo-3-Methylaspartate <=> L-Glutamate (R00262, EC 5.4.99.1). Catalysed by methylaspartate mutase sigma subunit: KSS95_06295; methylaspartate mutase epsilon subunit: KSS95_06290.
- D-Erythrose 4-phosphate + Glycerone phosphate <=> Sedoheptulose 1,7-bisphosphate. Sedoheptulose 1,7-bisphosphate <=> Glycerone phosphate + D-Erythrose 4-phosphate (R01829, EC 4.1.2.13). Catalysed by fructose-bisphosphate aldolase, class II: fba.
- 5'-Methylthioadenosine <=> S-Methyl-5-thio-D-ribose 1-phosphate. 5'-Methylthioadenosine + Orthophosphate <=> Adenine + S-Methyl-5-thio-D-ribose 1-phosphate (R01402, EC 2.4.2.28). Catalysed by purine-nucleoside/S-methyl-5'-thioadenosine phosphorylase / adenosine deaminase: pgeF.
- S-Methyl-5-thio-D-ribose 1-phosphate <=> S-Methyl-5-thio-D-ribulose 1-phosphate (R04420, EC 5.3.1.23). Catalysed by methylthioribose-1-phosphate isomerase: mtnA (KSS95_09780).
- 1,2-Dihydroxy-5-(methylthio)pent-1-en-3-one <=> 4-Methylthio-2-oxobutanoic acid. 1,2-Dihydroxy-5-(methylthio)pent-1-en-3-one + Oxygen <=> 4-Methylthio-2-oxobutanoic acid + Formate (R07364, EC 1.13.11.54). Catalysed by 1,2-dihydroxy-3-keto-5-methylthiopentene dioxygenase: KSS95_10000.
- 4-Methylthio-2-oxobutanoic acid <=> L-Methionine. 4-Methylthio-2-oxobutanoic acid + L-Glutamate <=> L-Methionine + 2-Oxoglutarate (R07396, EC 2.6.1.57). Catalysed by aromatic-amino-acid transaminase: KSS95_10470, KSS95_16925.
- trans-Anhydromevalonate 5-phosphate <=> Isopentenyl phosphate. trans-Anhydromevalonate 5-phosphate <=> Isopentenyl phosphate + CO2 (R12895, EC 4.1.1.126). Catalysed by flavin prenyltransferase: ubiX.
- Phosphoenolpyruvate <=> Pyruvate. ATP + Pyruvate <=> ADP + Phosphoenolpyruvate (R00200, EC 2.7.1.40). Catalysed by pyruvate kinase: pyk (KSS95_08035), pyk (KSS95_19565).
- 2-Phosphoglycolate <=> Glycolate. 2-Phosphoglycolate + H2O <=> Glycolate + Orthophosphate (R01334, EC 3.1.3.18). Catalysed by phosphoglycolate phosphatase: KSS95_00820, KSS95_02880, KSS95_10355, KSS95_23390.
- Glycolate + Oxygen <=> Glyoxylate + Hydrogen peroxide (R00475, EC 1.1.3.15). Catalysed by glycolate dehydrogenase FAD-linked subunit: glcD (KSS95_14185); glycolate dehydrogenase FAD-binding subunit: glcE (KSS95_14180); glycolate dehydrogenase iron-sulfur subunit: glcF (KSS95_14175).
- Hydroxypyruvate <=> D-Glycerate. D-Glycerate + NADP+ <=> Hydroxypyruvate + NADPH + H+ (R01392, EC 1.1.1.79, 1.1.1.81). Catalysed by glyoxylate/hydroxypyruvate/2-ketogluconate reductase: KSS95_07310.
- Uridine <=> alpha-D-Ribose 1-phosphate. Uridine + Orthophosphate <=> Uracil + alpha-D-Ribose 1-phosphate (R01876, EC 2.4.2.2). Catalysed by purine/pyrimidine-nucleoside phosphorylase: KSS95_11120.
- D-Ribulose 1-phosphate <=> Glycerone phosphate. D-Ribulose 1-phosphate <=> Glycerone phosphate + Glycolaldehyde (R12696, EC 4.1.2.17). Catalysed by L-fuculose-phosphate aldolase: KSS95_13585.
- Demethylmenaquinol <=> Menaquinol. Demethylmenaquinol + S-Adenosyl-L-methionine <=> Menaquinol + S-Adenosyl-L-homocysteine (R09736, EC 2.1.1.163). Catalysed by demethylmenaquinone methyltransferase / 2-methoxy-6-polyprenyl-1,4-benzoquinol methylase: ubiE.
- Coproporphyrin III <=> Fe-coproporphyrin III. Fe-coproporphyrin III + 2 H+ <=> Coproporphyrin III + Fe2+ (R11329, EC 4.99.1.9). Catalysed by protoporphyrin/coproporphyrin ferrochelatase: hemH.
- L-Galactose <=> L-Galactono-1,4-lactone. L-Galactose + NAD+ <=> L-Galactono-1,4-lactone + NADH + H+ (R07675, EC 1.1.1.122). Catalysed by D-threo-aldose 1-dehydrogenase: KSS95_12185.
- Oxaloacetate <=> L-Aspartate. L-Aspartate + 2-Oxoglutarate <=> Oxaloacetate + L-Glutamate (R00355, EC 2.6.1.1). Catalysed by aspartate aminotransferase: KSS95_20380.
- Pyruvate <=> L-Alanine. L-Alanine + 2-Oxoglutarate <=> Pyruvate + L-Glutamate (R00258, EC 2.6.1.2). Catalysed by alanine-synthesizing transaminase: KSS95_10215.
- Sirohydrochlorin <=> Siroheme. Siroheme + 2 H+ <=> Fe2+ + Sirohydrochlorin (R02864, EC 4.99.1.4). Catalysed by uroporphyrin-III C-methyltransferase / precorrin-2 dehydrogenase / sirohydrochlorin ferrochelatase: cysG.
- N-Acetyl-L-citrulline <=> L-Citrulline. N-Acetyl-L-citrulline + H2O <=> Acetate + L-Citrulline (R09107, EC 3.5.1.16). Catalysed by acetylornithine deacetylase: argE.
- Anthraniloyl-CoA <=> 2-Methylquinolin-4-ol. Anthraniloyl-CoA + 2 Malonyl-CoA <=> 2-Methylquinolin-4-ol + 3 CO2 + 3 CoA (R12049, EC 2.3.1.-). Catalysed by acyl carrier protein: acpP (KSS95_10395), KSS95_12010.
- Indoleglycerol phosphate <=> Indole. Indoleglycerol phosphate <=> Indole + D-Glyceraldehyde 3-phosphate (R02340, EC 4.2.1.20). Catalysed by tryptophan synthase alpha chain: trpA; tryptophan synthase beta chain: trpB.
- Nitrite <=> Nitric oxide. Nitric oxide + H2O + Ferricytochrome c <=> Nitrite + Ferrocytochrome c + H+ (R00783, EC 1.7.2.1). Catalysed by nitrite reductase (NO-forming): nirK (KSS95_01650).
- Nitrite <=> Nitric oxide. Nitric oxide + H2O + Oxidized azurin <=> Nitrite + Reduced azurin + H+ (R00785, EC 1.7.2.1). Catalysed by nitrite reductase (NO-forming): nirK.
- Acetyl phosphate <=> Acetyl-CoA. Acetyl-CoA + Orthophosphate <=> CoA + Acetyl phosphate (R00230, EC 2.3.1.8). Catalysed by phosphate acetyltransferase: pta (KSS95_23595).
- Acetate <=> Acetyl-CoA. ATP + Acetate + CoA <=> AMP + Diphosphate + Acetyl-CoA (R00235, EC 6.2.1.1). Catalysed by acetyl-CoA synthetase: acs (KSS95_06590), KSS95_19095, acs (KSS95_20355).
- 5,10-Methylenetetrahydrofolate <=> 5-Methyltetrahydrofolate. 5-Methyltetrahydrofolate + NAD+ <=> 5,10-Methylenetetrahydrofolate + NADH + H+ (R07168, EC 1.5.1.54). Catalysed by methylenetetrahydrofolate reductase (NADH): metF (KSS95_05145), KSS95_07060.
- L-4-Hydroxyphenylglycine + L-Arginine + L-Serine <=> Nocardicin G. 5 ATP + 3 L-4-Hydroxyphenylglycine + L-Arginine + L-Serine + H2O <=> 5 AMP + 5 Diphosphate + Nocardicin G + L-4-Hydroxyphenylglycyl-L-arginine (R10880). Catalysed by MbtH protein: KSS95_17490.
- D-Glyceraldehyde 3-phosphate <=> 3-Phospho-D-glycerate. D-Glyceraldehyde 3-phosphate + NADP+ + H2O <=> 3-Phospho-D-glycerate + NADPH + H+ (R01058, EC 1.2.1.9). Catalysed by glyceraldehyde-3-phosphate dehydrogenase (NADP+): KSS95_14330.
- Thiamin monophosphate <=> Thiamine. Thiamin monophosphate + H2O <=> Thiamine + Orthophosphate (R02135, EC 3.1.3.100). Catalysed by ribosome biogenesis GTPase / thiamine phosphate phosphatase: rsgA (KSS95_05505).
- L-Tryptophan <=> Tryptamine. L-Tryptophan <=> Tryptamine + CO2 (R00685, EC 4.1.1.105, 4.1.1.28). Catalysed by aromatic-L-amino-acid/L-tryptophan decarboxylase: KSS95_14090.
- UDP-N-acetyl-alpha-D-glucosamine <=> UDP-2-acetamido-4-dehydro-2,6-dideoxyglucose. UDP-N-acetyl-alpha-D-glucosamine <=> UDP-2-acetamido-4-dehydro-2,6-dideoxyglucose + H2O (R10266, EC 4.2.1.135). Catalysed by UDP-N-acetylglucosamine 4,6-dehydratase: KSS95_09895.
- 2-trans,6-trans-Farnesal <=> Farnesoic acid. 2-trans,6-trans-Farnesal + NAD+ + H2O <=> Farnesoic acid + NADH + H+ (R08146, EC 1.2.1.3). Catalysed by aldehyde dehydrogenase (NAD+): KSS95_13525.
- L-Threonine <=> 2-Oxobutanoate. L-Threonine <=> 2-Oxobutanoate + Ammonia (R00996, EC 4.3.1.19). Catalysed by threonine dehydratase: ilvA, KSS95_20725; L-serine/L-threonine ammonia-lyase: KSS95_17730.
- L-Cystathionine <=> L-Cysteine. L-Cystathionine + H2O <=> L-Cysteine + Ammonia + 2-Oxobutanoate (R01001, EC 4.4.1.1). Catalysed by cystathionine gamma-lyase: KSS95_20955.
- 7,8-Dihydroneopterin 3'-triphosphate <=> 6-Pyruvoyltetrahydropterin. 7,8-Dihydroneopterin 3'-triphosphate <=> 6-Pyruvoyltetrahydropterin + Triphosphate (R04286, EC 4.2.3.12). Catalysed by 6-pyruvoyltetrahydropterin/6-carboxytetrahydropterin synthase: queD.
- L-Tyrosine <=> Tyramine. L-Tyrosine <=> Tyramine + CO2 (R00736, EC 4.1.1.28). Catalysed by aromatic-L-amino-acid/L-tryptophan decarboxylase: KSS95_14090.
- Ammonia <=> L-Glutamine. ATP + L-Glutamate + Ammonia <=> ADP + Orthophosphate + L-Glutamine (R00253, EC 6.3.1.2). Catalysed by glutamine synthetase: KSS95_01995, KSS95_02000, KSS95_03580, glnA (KSS95_04800), KSS95_12620, KSS95_14460, KSS95_20190, KSS95_20675.
- L-Aspartate 4-semialdehyde <=> L-2,4-Diaminobutanoate. L-Glutamate + L-Aspartate 4-semialdehyde <=> 2-Oxoglutarate + L-2,4-Diaminobutanoate (R06977, EC 2.6.1.76). Catalysed by diaminobutyrate-2-oxoglutarate transaminase: KSS95_11185.
- Propanoyl-CoA <=> Propenoyl-CoA. Electron-transferring flavoprotein + Propanoyl-CoA <=> Reduced electron-transferring flavoprotein + Propenoyl-CoA (R04432, EC 1.3.8.1). Catalysed by butyryl-CoA dehydrogenase: KSS95_19080.
- 3-Oxopropanoate <=> Acetyl-CoA. 3-Oxopropanoate + CoA + NAD+ <=> Acetyl-CoA + CO2 + NADH + H+ (R00705, EC 1.2.1.18, 1.2.1.27). Catalysed by malonate-semialdehyde dehydrogenase (acetylating) / methylmalonate-semialdehyde dehydrogenase: KSS95_06170, KSS95_06235.
- 3-Oxopropanoate <=> Acetyl-CoA. 3-Oxopropanoate + CoA + NADP+ <=> Acetyl-CoA + CO2 + NADPH + H+ (R00706, EC 1.2.1.18). Catalysed by malonate-semialdehyde dehydrogenase (acetylating) / methylmalonate-semialdehyde dehydrogenase: KSS95_06170, KSS95_06235.
- Acetoacetate <=> (R)-3-Hydroxybutanoate. (R)-3-Hydroxybutanoate + NAD+ <=> Acetoacetate + NADH + H+ (R01361, EC 1.1.1.30). Catalysed by 3-hydroxybutyrate dehydrogenase: hbdH (KSS95_15910).
- 1-Dephospho-KDO2-lipid A <=> 1-PEtN-KDO2-lipid A. Phosphatidylethanolamine + 1-Dephospho-KDO2-lipid A <=> Diacylglycerol + 1-PEtN-KDO2-lipid A (R12202, EC 2.7.8.43). Catalysed by lipid A ethanolaminephosphotransferase: KSS95_20940.
- 3-Aminopropanal <=> beta-Alanine. 3-Aminopropanal + NAD+ + H2O <=> beta-Alanine + NADH + H+ (R00904, EC 1.2.1.3). Catalysed by aldehyde dehydrogenase (NAD+): KSS95_13525.
- 8-Amino-7-(carboxyamino)nonanoate <=> Dethiobiotin. 8-Amino-7-(carboxyamino)nonanoate + ATP <=> Dethiobiotin + ADP + Orthophosphate (R12934, EC 6.3.3.3). Catalysed by dethiobiotin synthetase: bioD.
- CDP-4-dehydro-6-deoxy-D-glucose <=> CDP-4-dehydro-3,6-dideoxy-D-glucose. CDP-4-dehydro-3,6-dideoxy-D-glucose + NAD+ + H2O <=> CDP-4-dehydro-6-deoxy-D-glucose + NADH + H+ (R03391, EC 1.17.1.1). Catalysed by CDP-4-dehydro-6-deoxyglucose reductase, E3: KSS95_04005.
- CDP-4-dehydro-6-deoxy-D-glucose <=> CDP-4-dehydro-3,6-dideoxy-D-glucose. CDP-4-dehydro-3,6-dideoxy-D-glucose + NADP+ + H2O <=> CDP-4-dehydro-6-deoxy-D-glucose + NADPH + H+ (R03392, EC 1.17.1.1). Catalysed by CDP-4-dehydro-6-deoxyglucose reductase, E3: KSS95_04005.
- 1D-myo-Inositol 3-phosphate <=> myo-Inositol. 1D-myo-Inositol 3-phosphate + H2O <=> myo-Inositol + Orthophosphate (R01187, EC 3.1.3.25). Catalysed by myo-inositol-1(or 4)-monophosphatase: KSS95_23260.
- gamma-L-Glutamylputrescine <=> gamma-Glutamyl-gamma-aminobutyraldehyde. gamma-L-Glutamylputrescine + H2O + Oxygen <=> gamma-Glutamyl-gamma-aminobutyraldehyde + Ammonia + Hydrogen peroxide (R07415, EC 1.4.3.-). Catalysed by gamma-glutamylputrescine oxidase: KSS95_03710, KSS95_12375, KSS95_14450, KSS95_15490, KSS95_16085, KSS95_20680, KSS95_21195.
- 5-Hydroxy-L-tryptophan <=> Serotonin. 5-Hydroxy-L-tryptophan <=> Serotonin + CO2 (R02701, EC 4.1.1.28). Catalysed by aromatic-L-amino-acid/L-tryptophan decarboxylase: KSS95_14090.
- 3,4-Dihydroxy-L-phenylalanine <=> Dopamine. 3,4-Dihydroxy-L-phenylalanine <=> Dopamine + CO2 (R02080, EC 4.1.1.28). Catalysed by aromatic-L-amino-acid/L-tryptophan decarboxylase: KSS95_14090.
- (S)-Malate <=> Pyruvate + CO2. (S)-Malate + NADP+ <=> Pyruvate + CO2 + NADPH + H+ (R00216, EC 1.1.1.40). Catalysed by malate dehydrogenase (oxaloacetate-decarboxylating)(NADP+): KSS95_04610.
- UDP-alpha-D-galactose <=> UDP-glucose. UDP-glucose <=> UDP-alpha-D-galactose (R00291, EC 5.1.3.2). Catalysed by UDP-glucose 4-epimerase: KSS95_00370.
- 2-Oxo-2,3-dihydrofuran-5-acetate <=> 3-Oxoadipate. 2-Oxo-2,3-dihydrofuran-5-acetate + H2O <=> 3-Oxoadipate (R02991, EC 3.1.1.24). Catalysed by 3-oxoadipate enol-lactonase: pcaD (KSS95_08135).
- sn-Glycerol 3-phosphate <=> 1-Acyl-sn-glycerol 3-phosphate. sn-Glycerol 3-phosphate + Acyl-CoA <=> 1-Acyl-sn-glycerol 3-phosphate + CoA (R00851, EC 2.3.1.15). Catalysed by glycerol-3-phosphate O-acyltransferase: plsB (KSS95_21920).
- 1-Acyl-sn-glycerol 3-phosphate <=> Phosphatidate. Phosphatidate + CoA <=> 1-Acyl-sn-glycerol 3-phosphate + Acyl-CoA (R02241, EC 2.3.1.51). Catalysed by 1-acyl-sn-glycerol-3-phosphate acyltransferase: KSS95_03050, KSS95_10060.
- (S)-1-Pyrroline-5-carboxylate <=> L-Proline. L-Proline + NAD+ <=> (S)-1-Pyrroline-5-carboxylate + NADH + H+ (R01248, EC 1.5.1.2). Catalysed by pyrroline-5-carboxylate reductase: KSS95_04560.
- alpha-Carotene <=> Zeinoxanthin. alpha-Carotene + 2 Reduced ferredoxin + H+ + Oxygen <=> Zeinoxanthin + 2 Oxidized ferredoxin + H2O (R07530, EC 1.14.15.24). Catalysed by beta-carotene 3-hydroxylase: KSS95_15565.
- Canthaxanthin <=> Phoenicoxanthin. Canthaxanthin + 2 Reduced ferredoxin + H+ + Oxygen <=> Phoenicoxanthin + 2 Oxidized ferredoxin + H2O (R07568, EC 1.14.15.24). Catalysed by beta-carotene 3-hydroxylase: KSS95_15565.
- Phoenicoxanthin <=> Astaxanthin. Phoenicoxanthin + 2 Reduced ferredoxin + H+ + Oxygen <=> Astaxanthin + 2 Oxidized ferredoxin + H2O (R07572, EC 1.14.15.24). Catalysed by beta-carotene 3-hydroxylase: KSS95_15565.
- dTDP-4-oxo-6-deoxy-D-glucose <=> dTDP-4-amino-4,6-dideoxy-D-galactose. dTDP-4-amino-4,6-dideoxy-D-galactose + 2-Oxoglutarate <=> dTDP-4-oxo-6-deoxy-D-glucose + L-Glutamate (R04438, EC 2.6.1.59). Catalysed by dTDP-4-amino-4,6-dideoxygalactose transaminase: rffA (KSS95_09835).
- Prephenate <=> 3-(4-Hydroxyphenyl)pyruvate. Prephenate + NAD+ <=> 3-(4-Hydroxyphenyl)pyruvate + CO2 + NADH + H+ (R01728, EC 1.3.1.12). Catalysed by cyclohexadieny/prephenate dehydrogenase / 3-phosphoshikimate 1-carboxyvinyltransferase: KSS95_09800.
- 4-Aminobutanoate <=> Succinate semialdehyde. 4-Aminobutanoate + 2-Oxoglutarate <=> Succinate semialdehyde + L-Glutamate (R01648, EC 2.6.1.19). Catalysed by 5-aminovalerate/4-aminobutyrate aminotransferase: gabT.
- Succinate semialdehyde <=> Succinate. Succinate semialdehyde + NAD+ + H2O <=> Succinate + NADH + H+ (R00713, EC 1.2.1.16, 1.2.1.24). Catalysed by succinate-semialdehyde dehydrogenase / glutarate-semialdehyde dehydrogenase: gabD; succinate-semialdehyde dehydrogenase: KSS95_14870.
- Succinate semialdehyde <=> Succinate. Succinate semialdehyde + NADP+ + H2O <=> Succinate + NADPH + H+ (R00714, EC 1.2.1.16, 1.2.1.79). Catalysed by succinate-semialdehyde dehydrogenase / glutarate-semialdehyde dehydrogenase: gabD; succinate-semialdehyde dehydrogenase: KSS95_14870.
- L-Arogenate <=> L-Phenylalanine. L-Arogenate <=> L-Phenylalanine + H2O + CO2 (R00691, EC 4.2.1.51). Catalysed by chorismate mutase / prephenate dehydratase: pheA.
- Nitrite <=> Ammonia. Ammonia + 3 NAD+ + 2 H2O <=> Nitrite + 3 NADH + 3 H+ (R00787, EC 1.7.1.15). Catalysed by nitrite reductase (NADH) large subunit: nirB (KSS95_09495); nitrite reductase (NADH) small subunit: nirD (KSS95_09500).
- D-Arginine <=> 5-Guanidino-2-oxopentanoate. D-Arginine + Acceptor + H2O <=> 5-Guanidino-2-oxopentanoate + Ammonia + Reduced acceptor (R11018, EC 1.4.99.6). Catalysed by D-arginine dehydrogenase: KSS95_18575.
- Thiosulfate <=> Tetrathionate. 2 Thiosulfate + 2 Ferricytochrome c <=> Tetrathionate + 2 Ferrocytochrome c (R00029, EC 1.8.2.2). Catalysed by thiosulfate dehydrogenase: KSS95_13350.
- UDP-N-acetyl-alpha-D-glucosamine <=> UDP-N-acetyl-D-mannosamine (R00420, EC 5.1.3.14). Catalysed by UDP-N-acetylglucosamine 2-epimerase (non-hydrolysing): wecB (KSS95_16650).
- Hexadecanoic acid <=> Palmitoyl-CoA. ATP + Hexadecanoic acid + CoA <=> AMP + Palmitoyl-CoA + Diphosphate (R01280, EC 6.2.1.3). Catalysed by long-chain-fatty-acid---CoA ligase: fadD1 (KSS95_20685), fadD2 (KSS95_20690).
- Ubiquinone + NADH + H+ => Ubiquinol + NAD+. Ubiquinone + NADH + H+ + 4 H+ <=> Ubiquinol + NAD+ + 4 H+ (R11945, EC 7.1.1.2). Catalysed by NADH-quinone oxidoreductase subunit A: KSS95_11615; NADH-quinone oxidoreductase subunit B: KSS95_11610; NADH-quinone oxidoreductase subunit E: nuoE (KSS95_11600); NADH-quinone oxidoreductase subunit F: nuoF (KSS95_11595); NADH-quinone oxidoreductase subunit G: nuoG (KSS95_11590); NADH-quinone oxidoreductase subunit H: nuoH (KSS95_11585); NADH-quinone oxidoreductase subunit I: nuoI (KSS95_11580); NADH-quinone oxidoreductase subunit J: nuoJ (KSS95_11575); NADH-quinone oxidoreductase subunit K: nuoK (KSS95_11570); NADH-quinone oxidoreductase subunit L: nuoL (KSS95_11565); NADH-quinone oxidoreductase subunit M: nuoM (KSS95_11560); NADH-quinone oxidoreductase subunit N: nuoN (KSS95_11555); NADH-quinone oxidoreductase subunit C/D: nuoC (KSS95_11605).
- D-Ribose 5-phosphate <=> 5-Phospho-alpha-D-ribose 1-diphosphate. ATP + D-Ribose 5-phosphate <=> AMP + 5-Phospho-alpha-D-ribose 1-diphosphate (R01049, EC 2.7.6.1). Catalysed by ribose-phosphate pyrophosphokinase: KSS95_23820.
- 2-Oxoadipate <=> Glutaryl-CoA. 2-Oxoadipate + CoA + NAD+ <=> Glutaryl-CoA + CO2 + NADH + H+ (R01933, EC 1.2.1.-). Catalysed by dihydrolipoyl dehydrogenase: lpdA; 2-oxoglutarate dehydrogenase E2 component (dihydrolipoamide succinyltransferase): odhB.
- 3-Dehydroshikimate <=> 3,4-Dihydroxybenzoate. 3-Dehydroshikimate <=> 3,4-Dihydroxybenzoate + H2O (R01627, EC 4.2.1.118). Catalysed by 3-dehydroshikimate dehydratase: KSS95_14475.
- Cadaverine <=> N-Hydroxycadaverine. Cadaverine + FADH2 + Oxygen <=> N-Hydroxycadaverine + FAD + H2O (R13598, EC 1.14.13.-). Catalysed by putrescine/cadaverine/1,3-diaminopropane N-hydroxylase: KSS95_18620.
- Malonyl-[acyl-carrier protein] + Hexadecanoyl-[acp] <=> 3-Oxostearoyl-[acp]. Hexadecanoyl-[acp] + Malonyl-[acyl-carrier protein] <=> 3-Oxostearoyl-[acp] + Acyl-carrier protein + CO2 (R07762, EC 2.3.1.179, 2.3.1.41). Catalysed by 3-oxoacyl-[acyl-carrier-protein] synthase I: fabB; 3-oxoacyl-[acyl-carrier-protein] synthase II: fabF.
- 3-Oxostearoyl-[acp] <=> (3R)-3-Hydroxyoctadecanoyl-[acyl-carrier protein]. 3-Oxostearoyl-[acp] + NADPH + H+ <=> (3R)-3-Hydroxyoctadecanoyl-[acyl-carrier protein] + NADP+ (R07763, EC 1.1.1.100). Catalysed by 3-oxoacyl-[acyl-carrier protein] reductase: KSS95_06090, KSS95_10120, fabG, KSS95_15545.
- (3R)-3-Hydroxyoctadecanoyl-[acyl-carrier protein] <=> (2E)-Octadecenoyl-[acp]. (3R)-3-Hydroxyoctadecanoyl-[acyl-carrier protein] <=> (2E)-Octadecenoyl-[acp] + H2O (R07764, EC 2.3.1.-, 4.2.1.-). Catalysed by 3-hydroxyacyl-[acyl-carrier-protein] dehydratase: fabZ.
- Retinol <=> Retinal. Retinol + NAD+ <=> Retinal + NADH + H+ (R02124, EC 1.1.1.1). Catalysed by S-(hydroxymethyl)glutathione dehydrogenase / alcohol dehydrogenase: KSS95_21725.
- Links beta-Carotene and Zeaxanthin. beta-Carotene + 4 Reduced ferredoxin + 2 H+ + 2 Oxygen <=> Zeaxanthin + 4 Oxidized ferredoxin + 2 H2O (R09747, EC 1.14.15.24). Catalysed by beta-carotene 3-hydroxylase: KSS95_15565.
- CoA <=> Acyl-carrier protein. CoA + Apo-[acyl-carrier protein] <=> Adenosine 3',5'-bisphosphate + Acyl-carrier protein (R01625, EC 2.7.8.7). Catalysed by enterobactin synthetase component D / holo-[acyl-carrier protein] synthase: KSS95_09160.
- Acyl-carrier protein <=> Pantetheine 4'-phosphate. Acyl-carrier protein + H2O <=> Pantetheine 4'-phosphate + Apo-[acyl-carrier protein] (R01623, EC 3.1.4.14). Catalysed by acyl carrier protein phosphodiesterase: KSS95_07960.
- Pantetheine 4'-phosphate <=> Dephospho-CoA. Dephospho-CoA + H2O <=> Pantetheine 4'-phosphate + AMP (R03036, EC 3.6.1.9). Catalysed by nucleoside triphosphate diphosphatase: mazG (KSS95_09275).
- Acetoacetyl-CoA <=> Acetoacetate. Succinyl-CoA + Acetoacetate <=> Succinate + Acetoacetyl-CoA (R00410, EC 2.8.3.5). Catalysed by 3-oxoacid CoA-transferase subunit A: KSS95_17185; 3-oxoacid CoA-transferase subunit B: KSS95_17180.
- Acetoacetyl-CoA <=> Acetoacetate. ATP + Acetoacetate + CoA <=> AMP + Diphosphate + Acetoacetyl-CoA (R01357, EC 6.2.1.16). Catalysed by acetoacetyl-CoA synthetase: KSS95_15915.
- Acetoacetyl-CoA <=> (S)-3-Hydroxybutanoyl-CoA. (S)-3-Hydroxybutanoyl-CoA + NADP+ <=> Acetoacetyl-CoA + NADPH + H+ (R01976, EC 1.1.1.157). Catalysed by 3-hydroxybutyryl-CoA dehydrogenase: KSS95_14135, paaC.
- (S)-3-Hydroxybutanoyl-CoA <=> (R)-3-Hydroxybutanoyl-CoA (R03276, EC 5.1.2.3). Catalysed by 3-hydroxyacyl-CoA dehydrogenase / enoyl-CoA hydratase / 3-hydroxybutyryl-CoA epimerase / enoyl-CoA isomerase: fadB.
- (R)-3-Hydroxybutanoyl-CoA <=> Poly-beta-hydroxybutyrate. n (R)-3-Hydroxybutanoyl-CoA <=> Poly-beta-hydroxybutyrate + n CoA (R04254, EC 2.3.1.304). Catalysed by poly[(R)-3-hydroxyalkanoate] polymerase subunit PhaC: phaC (KSS95_05000), phaC (KSS95_05010).
- Crotonoyl-CoA <=> Butanoyl-CoA. Butanoyl-CoA + NAD+ <=> Crotonoyl-CoA + NADH + H+ (R01171, EC 1.3.1.44). Catalysed by enoyl-[acyl-carrier protein] reductase / trans-2-enoyl-CoA reductase (NAD+): KSS95_07125.
- 3-Oxopropanoate <=> beta-Alanine. L-Alanine + 3-Oxopropanoate <=> Pyruvate + beta-Alanine (R00907, EC 2.6.1.18). Catalysed by beta-alanine--pyruvate transaminase: KSS95_06165.
- Propanoyl-CoA <=> Propanoyl phosphate. Propanoyl-CoA + Orthophosphate <=> Propanoyl phosphate + CoA (R00921, EC 2.3.1.8). Catalysed by phosphate acetyltransferase: pta.
- Propanoyl-CoA <=> 2-Methylacetoacetyl-CoA. Propanoyl-CoA + Acetyl-CoA <=> CoA + 2-Methylacetoacetyl-CoA (R00927, EC 2.3.1.16). Catalysed by acetyl-CoA acyltransferase: fadA.
- Propanoyl-CoA <=> Enzyme N6-(S-propyldihydrolipoyl)lysine. Propanoyl-CoA + Enzyme N6-(dihydrolipoyl)lysine <=> CoA + Enzyme N6-(S-propyldihydrolipoyl)lysine (R10998, EC 2.3.1.168). Catalysed by 2-oxoisovalerate dehydrogenase E2 component (dihydrolipoyl transacylase): KSS95_20210.
- Fumarate <=> L-Aspartate. L-Aspartate <=> Fumarate + Ammonia (R00490, EC 4.3.1.1). Catalysed by aspartate ammonia-lyase: aspA (KSS95_03390).
- L-Glutamate <=> L-Glutamine. L-Glutamine + H2O <=> L-Glutamate + Ammonia (R00256, EC 3.5.1.2, 3.5.1.38, 6.3.5.5). Catalysed by glutaminase: glsB (KSS95_12205); carbamoyl-phosphate synthase large subunit: carB; carbamoyl-phosphate synthase small subunit: carA; glutamin-(asparagin-)ase: KSS95_13400.
- 2-Oxoglutaramate <=> 2-Oxoglutarate. 2-Oxoglutaramate + H2O <=> 2-Oxoglutarate + Ammonia (R00269, EC 3.5.1.3). Catalysed by omega-amidase: KSS95_23155.
- L-Glutamate <=> D-Glutamate (R00260, EC 5.1.1.3). Catalysed by glutamate racemase: murI (KSS95_23775).
- 2-Oxoglutarate <=> L-Glutamate. 2 L-Glutamate + NADP+ <=> L-Glutamine + 2-Oxoglutarate + NADPH + H+ (R00114, EC 1.4.1.13). Catalysed by glutamate synthase (NADPH) large chain: gltB; glutamate synthase (NADPH) small chain: KSS95_04660.
- L-Glutamate <=> (S)-1-Pyrroline-5-carboxylate. (S)-1-Pyrroline-5-carboxylate + NAD+ + 2 H2O <=> L-Glutamate + NADH + H+ (R00707, EC 1.2.1.88). Catalysed by RHH-type transcriptional regulator, proline utilization regulon repressor / proline dehydrogenase / delta 1-pyrroline-5-carboxylate dehydrogenase: putA.
- 2-Oxoglutarate <=> L-Glutamate. L-Glutamate + NAD+ + H2O <=> 2-Oxoglutarate + Ammonia + NADH + H+ (R00243, EC 1.4.1.2). Catalysed by glutamate dehydrogenase: KSS95_10750.
- Glyoxylate <=> 2-Hydroxy-3-oxopropanoate. 2 Glyoxylate <=> 2-Hydroxy-3-oxopropanoate + CO2 (R00013, EC 4.1.1.47). Catalysed by tartronate-semialdehyde synthase: gcl (KSS95_19545).
- Glyoxylate <=> Glycolate. Glycolate + NADP+ <=> Glyoxylate + NADPH + H+ (R00465, EC 1.1.1.79). Catalysed by glyoxylate/hydroxypyruvate/2-ketogluconate reductase: KSS95_07310.
- (4R)-4-Hydroxy-2-oxoglutarate <=> L-erythro-4-Hydroxyglutamate. L-erythro-4-Hydroxyglutamate + 2-Oxoglutarate <=> (4R)-4-Hydroxy-2-oxoglutarate + L-Glutamate (R05052, EC 2.6.1.1). Catalysed by aspartate aminotransferase: KSS95_20380.
- L-erythro-4-Hydroxyglutamate <=> L-1-Pyrroline-3-hydroxy-5-carboxylate. L-1-Pyrroline-3-hydroxy-5-carboxylate + NAD+ + 2 H2O <=> L-erythro-4-Hydroxyglutamate + NADH + H+ (R04444, EC 1.2.1.88). Catalysed by RHH-type transcriptional regulator, proline utilization regulon repressor / proline dehydrogenase / delta 1-pyrroline-5-carboxylate dehydrogenase: putA.
- L-erythro-4-Hydroxyglutamate <=> L-1-Pyrroline-3-hydroxy-5-carboxylate. L-1-Pyrroline-3-hydroxy-5-carboxylate + NADP+ + 2 H2O <=> L-erythro-4-Hydroxyglutamate + NADPH + H+ (R04445, EC 1.2.1.88). Catalysed by RHH-type transcriptional regulator, proline utilization regulon repressor / proline dehydrogenase / delta 1-pyrroline-5-carboxylate dehydrogenase: putA.
- L-erythro-4-Hydroxyglutamate <=> L-4-Hydroxyglutamate semialdehyde. L-erythro-4-Hydroxyglutamate + NADH + H+ <=> L-4-Hydroxyglutamate semialdehyde + NAD+ + H2O (R05051, EC 1.2.1.88). Catalysed by RHH-type transcriptional regulator, proline utilization regulon repressor / proline dehydrogenase / delta 1-pyrroline-5-carboxylate dehydrogenase: putA.
- Glyoxylate <=> Glycolate. Glycolate + Acceptor <=> Glyoxylate + Reduced acceptor (R00476, EC 1.1.99.14). Catalysed by glycolate dehydrogenase FAD-linked subunit: glcD; glycolate dehydrogenase FAD-binding subunit: glcE; glycolate dehydrogenase iron-sulfur subunit: glcF.
- Pyridoxine <=> Pyridoxine phosphate. ATP + Pyridoxine <=> ADP + Pyridoxine phosphate (R01909, EC 2.7.1.35). Catalysed by pyridoxine kinase: pdxY (KSS95_03290).
- Hydroxypyruvate <=> 2-Hydroxy-3-oxopropanoate (R01394, EC 5.3.1.22). Catalysed by hydroxypyruvate isomerase: hyi (KSS95_19550).
- Glycine <=> L-Threonine. L-Threonine <=> Glycine + Acetaldehyde (R00751, EC 4.1.2.48). Catalysed by threonine aldolase: KSS95_01345.
- Glycine <=> Hydrogen cyanide. Glycine + 2 Acceptor <=> Hydrogen cyanide + CO2 + 2 Reduced acceptor (R05704, EC 1.4.99.5). Catalysed by hydrogen cyanide synthase HcnA: hcnA (KSS95_03225); hydrogen cyanide synthase HcnB: hcnB (KSS95_03230); hydrogen cyanide synthase HcnC: hcnC (KSS95_03235).
- Ammonia <=> Carbamoyl phosphate. ATP + Ammonia + HCO3- <=> ADP + Carbamoyl phosphate + H2O (R00150, EC 2.7.2.2). Catalysed by carbamate kinase: arcC (KSS95_22645).
- alpha-Aminopropiononitrile <=> Alanine. alpha-Aminopropiononitrile + 2 H2O <=> Alanine + Ammonia (R03542, EC 3.5.5.1). Catalysed by nitrilase: KSS95_18900.
- gamma-Amino-gamma-cyanobutanoate <=> Glutamate. gamma-Amino-gamma-cyanobutanoate + 2 H2O <=> Glutamate + Ammonia (R01887, EC 3.5.5.1). Catalysed by nitrilase: KSS95_18900.
- Oxaloacetate <=> Pyruvate. Oxaloacetate <=> Pyruvate + CO2 (R00217, EC 4.1.1.112). Catalysed by oxaloacetate decarboxylase: KSS95_08190.
- Pyruvate <=> (S)-Lactate. (S)-Lactate + 2 Ferricytochrome c <=> Pyruvate + 2 Ferrocytochrome c + 2 H+ (R00196, EC 1.1.2.3). Catalysed by L-lactate dehydrogenase (cytochrome): lldD (KSS95_24200).
- Acetate <=> Acetyl adenylate. ATP + Acetate <=> Diphosphate + Acetyl adenylate (R00316, EC 6.2.1.1). Catalysed by acetyl-CoA synthetase: acs, KSS95_19095.
- Acetyl adenylate <=> Acetyl-CoA. Acetyl adenylate + CoA <=> AMP + Acetyl-CoA (R00236, EC 6.2.1.1). Catalysed by acetyl-CoA synthetase: acs, KSS95_19095.
- Acetaldehyde <=> Acetate. Acetaldehyde + NAD+ + H2O <=> Acetate + NADH + H+ (R00710, EC 1.2.1.3). Catalysed by aldehyde dehydrogenase (NAD+): KSS95_13525.
- Acetaldehyde <=> Acetate. Acetaldehyde + NADP+ + H2O <=> Acetate + NADPH + H+ (R00711, EC 1.2.1.-). Catalysed by aldehyde dehydrogenase: KSS95_00130.
- Acetaldehyde <=> Phosphonoacetaldehyde. Phosphonoacetaldehyde + H2O <=> Acetaldehyde + Orthophosphate (R00747, EC 3.11.1.1). Catalysed by phosphonoacetaldehyde hydrolase: KSS95_19120.
- D-Ribose 1,5-bisphosphate <=> 5-Phospho-alpha-D-ribose 1-diphosphate. D-Ribose 1,5-bisphosphate + ATP <=> 5-Phospho-alpha-D-ribose 1-diphosphate + ADP (R06836, EC 2.7.4.23). Catalysed by ribose 1,5-bisphosphokinase: phnN (KSS95_20235).
- (R)-Lactate <=> Methylglyoxal. (R)-Lactate <=> Methylglyoxal + H2O (R09796, EC 4.2.1.130). Catalysed by D-lactate dehydratase / protein deglycase: hchA (KSS95_14970).

This pathway is Metabolic pathways - Pseudomonas muyukensis.
KEGG pathway pmuy01100
